Pyruvate metabolism in an organism or community that the file does not name
Subsystem of E. lenta ATCC 25559 (complicatedZ/CGP), a genome-scale metabolic model of an organism or community that the file does not name. It holds 5 reactions and 5 genes.
The model file names no subsystems; reactions are grouped by the subsystem or pathway that their identifiers have in BiGG, VMH, KEGG or MetaCyc, so a group may be only a fragment of its pathway.

reaction | equation | compartment | EC | gene rule | PMID
rxn00251_c0: phosphate:oxaloacetate carboxy-lyase (adding phosphate;phosphoenolpyruvate-forming) | Phosphate + Oxaloacetate + H+ <-> H2O + CO2 + Phosphoenolpyruvate | cytosol | 4.1.1.31 | BGFGDJBK_02183 | -
rxn01053_c0: (S)-lactaldehyde:NAD+ oxidoreductase | H2O + NAD + L-Lactaldehyde <-> NADH + 2 H+ + L-Lactate | cytosol | 1.2.1.-, 1.2.1.21, 1.2.1.22 | BGFGDJBK_02822 | -
rxn00151_c0: ATP:pyruvate,phosphate phosphotransferase | ATP + Phosphate + Pyruvate -> PPi + AMP + Phosphoenolpyruvate + 2 H+ | cytosol | 2.7.9.1 | BGFGDJBK_01186 | -
rxn00227_c0: Acetyl phosphate phosphohydrolase | H2O + Acetylphosphate -> Phosphate + Acetate + H+ | cytosol | 3.6.1.7 | BGFGDJBK_01018 | -
rxn01834_c0: (R)-S-Lactoylglutathione methylglyoxal-lyase (isomerizing) | (R)-S-Lactoylglutathione <-> GSH + 2-Oxopropanal | cytosol | 4.4.1.5 | BGFGDJBK_01341 | -

Genes: BGFGDJBK_02183, BGFGDJBK_02822, BGFGDJBK_01186, BGFGDJBK_01018, BGFGDJBK_01341